A KEGG organism pathway
Organism: Colossoma macropomum (tambaqui) (Eukaryotes > Animals > Fishes > Characiformes) (part 14 of 14)
The steps and any description are KEGG's general ones. This genome's genes are matched to them by orthology.

Further reactions:
15H-11,12-EETA <=> 11,12,15-THETA. 15H-11,12-EETA + H2O <=> 11,12,15-THETA (R07044, EC 1.14.14.1). Catalysed by cytochrome P450 family 2 subfamily J: 118815408.
11H-14,15-EETA <=> 11,14,15-THETA. 11H-14,15-EETA + H2O <=> 11,14,15-THETA (R07045, EC 1.14.14.1). Catalysed by cytochrome P450 family 2 subfamily J: 118815408.
19(S)-HETE <=> Arachidonate. Arachidonate + [Reduced NADPH---hemoprotein reductase] + Oxygen <=> 19(S)-HETE + [Oxidized NADPH---hemoprotein reductase] + H2O (R07046, EC 1.14.14.1, 1.14.14.80). Catalysed by cytochrome P450 family 2 subfamily J: 118815408; long-chain fatty acid omega-monooxygenase: cyp2u1.
9(10)-EpOME <=> Linoleate. Linoleate + Oxygen + NADPH + H+ <=> 9(10)-EpOME + NADP+ + H2O (R07055, EC 1.14.14.1). Catalysed by cytochrome P450 family 2 subfamily J: 118815408.
12(13)-EpOME <=> Linoleate. Linoleate + Oxygen + NADPH + H+ <=> 12(13)-EpOME + NADP+ + H2O (R07056, EC 1.14.14.1). Catalysed by cytochrome P450 family 2 subfamily J: 118815408.
1-(1-Alkenyl)-sn-glycero-3-phosphoethanolamine <=> O-1-Alk-1-enyl-2-acyl-sn-glycero-3-phosphoethanolamine. O-1-Alk-1-enyl-2-acyl-sn-glycero-3-phosphoethanolamine + H2O <=> 1-(1-Alkenyl)-sn-glycero-3-phosphoethanolamine + Carboxylate (R07379, EC 3.1.1.4). Catalysed by secretory phospholipase A2: proca1, 118804037, zgc:92162, pla2g12b, pla2g12a, 118813086, 118813088, 118825154; phospholipase B1, membrane-associated: si:dkey-177p2.18, 118815844, plb1, 118824111; cytosolic phospholipase A2: 118802833, pla2g4aa, 118804945, 118804946, 118804947, 118804949, 118804951, 118804952, 118805116, 118805117, 118806033, 118806034, 118806035, 118806040, 118806041, 118806042, 118806044, pla2g4ab, pla2g4f.1; calcium-independent phospholipase A2: pla2g6; HRAS-like suppressor 3: 118806832, 118810282, 118814401.
1-(1-Alkenyl)-sn-glycero-3-phosphoethanolamine <=> 1-(1-Alkenyl)-sn-glycerol. 1-(1-Alkenyl)-sn-glycero-3-phosphoethanolamine + H2O <=> 1-(1-Alkenyl)-sn-glycerol + Ethanolamine phosphate (R07380, EC 3.1.4.-). Catalysed by ectonucleotide pyrophosphatase/phosphodiesterase family member 6: enpp6 (118806929).
1-(1-Alkenyl)-sn-glycero-3-phosphoethanolamine <=> 1-(1-Alkenyl)-sn-glycero-3-phosphate. 1-(1-Alkenyl)-sn-glycero-3-phosphoethanolamine + H2O <=> 1-(1-Alkenyl)-sn-glycero-3-phosphate + Ethanolamine (R07388, EC 3.1.4.39). Catalysed by ectonucleotide pyrophosphatase/phosphodiesterase family member 2: enpp2l (118812123), enpp2 (118821818); lysophospholipase D: gdpd1 (118799659), gdpd3b (118809759), gdpd3a (118820975).
4-Fluoromuconolactone <=> 2-Maleylacetate. 4-Fluoromuconolactone + H2O <=> 2-Maleylacetate + Hydrofluoric acid (R08121, EC 3.1.1.45). Catalysed by carboxymethylenebutenolidase: cmbl.
9-cis-Retinol <=> 9-cis-Retinal. 9-cis-Retinol + NAD+ <=> 9-cis-Retinal + NADH + H+ (R08382, EC 1.1.1.315). Catalysed by 11-cis-retinol dehydrogenase / 3alpha-hydroxysteroid dehydrogenase: rdh5.
9-cis-Retinal <=> 9-cis-Retinoic acid. 9-cis-Retinal + Oxygen + H2O <=> 9-cis-Retinoic acid + Hydrogen peroxide (R08384, EC 1.2.3.1). Catalysed by aldehyde oxidase: 118801674, 118803793, aox5.
9-cis-Retinal <=> 9-cis-Retinoic acid. 9-cis-Retinal + NAD+ + H2O <=> 9-cis-Retinoic acid + NADH + H+ (R08385, EC 1.2.1.36). Catalysed by retinal dehydrogenase: aldh1a2, aldh1a3, 118827178.
9-cis-Retinol <=> 9-cis-Retinal. 9-cis-Retinol + NADP+ <=> 9-cis-Retinal + NADPH + H+ (R08383, EC 1.1.1.-). Catalysed by dehydrogenase/reductase SDR family member 4: dhrs4; retinol dehydrogenase 12: si:dkey-73n8.3, zgc:112332, crdh, rdh12, rdh12l, crdhl, si:dkey-94e7.2.
N-Acetyl-D-galactosamine <=> N-Acetyl-alpha-D-galactosamine 1-phosphate. N-Acetyl-D-galactosamine + ATP <=> N-Acetyl-alpha-D-galactosamine 1-phosphate + ADP (R08967, EC 2.7.1.157). Catalysed by N-acetylgalactosamine kinase: galk2 (118811702).
Links Long-chain acyl-CoA and CoA. Long-chain acyl-CoA + H2O <=> Long-chain fatty acid + CoA (R09450, EC 3.1.2.2). Catalysed by acyl-coenzyme A thioesterase 1/2/4: acot19, 118815697, 118815698; acyl-coenzyme A thioesterase THEM4: them4 (118817925); acyl-coenzyme A thioesterase 7: acot7; acyl-coenzyme A thioesterase MBLAC2: mblac2 (118827682).
Prostaglandin F2alpha <=> Prostaglandin H2. Thioredoxin + Prostaglandin H2 <=> Thioredoxin disulfide + Prostaglandin F2alpha (R09506, EC 1.11.1.20). Catalysed by prostamide/prostaglandin F2alpha synthase: prxl2b (118799386).
FADH2 <=> FAD. FAD + NADPH + H+ <=> FADH2 + NADP+ (R09520, EC 1.5.1.30). Catalysed by biliverdin reductase / flavin reductase: blvrb.
Phosphatidylinositol-3,4,5-trisphosphate <=> 1-Phosphatidyl-1D-myo-inositol 3,4-bisphosphate. Phosphatidylinositol-3,4,5-trisphosphate + H2O <=> 1-Phosphatidyl-1D-myo-inositol 3,4-bisphosphate + Orthophosphate (R09827, EC 3.1.3.36, 3.1.3.86). Catalysed by inositol polyphosphate 5-phosphatase INPP5B/F: ocrl, inpp5b; phosphatidylinositol-3,4,5-trisphosphate 5-phosphatase 1: inpp5d (118808031); phosphatidylinositol-3,4,5-trisphosphate 5-phosphatase 2: inppl1a (118802298), inppl1b (118807181); inositol polyphosphate 5-phosphatase INPP5E: inpp5e; synaptojanin: synj1.
Leukotriene C4 <=> Leukotriene D4. Leukotriene C4 + H2O <=> Leukotriene D4 + L-Glutamate (R09875, EC 3.4.19.14). Catalysed by gamma-glutamyltranspeptidase / glutathione hydrolase / leukotriene-C4 hydrolase: 118813037, 118813039, 118813040, 118813044, 118813066, 118813067, 118814016, ggt1b, ggt5b.
2,3-Epoxymenaquinone <=> Menaquinol. 2,3-Epoxymenaquinone + Gla protein + H2O <=> Menaquinol + Gla protein precursor + CO2 + Oxygen (R09991, EC 4.1.1.90). Catalysed by vitamin K-dependent gamma-carboxylase: ggcx.
2,3-Epoxymenaquinone <=> Menaquinone. 2,3-Epoxymenaquinone + Dithiothreitol <=> Menaquinone + Oxidized dithiothreitol + H2O (R09992, EC 1.17.4.4). Catalysed by vitamin-K-epoxide reductase (warfarin-sensitive): vkorc1, vkorc1l1.
Linamarin <=> Acetone cyanohydrin. Linamarin + H2O <=> Acetone cyanohydrin + beta-D-Glucose (R10040, EC 3.2.1.21). Catalysed by beta-glucosidase: gba3.
N-Acetylaspartylglutamate <=> N-Acetyl-L-aspartate. ATP + N-Acetyl-L-aspartate + L-Glutamate <=> ADP + Orthophosphate + N-Acetylaspartylglutamate (R10678, EC 6.3.2.41). Catalysed by beta-citrylglutamate/N-acetylaspartylglutamate synthase: rimkla.
Very-long-chain (3R)-3-hydroxyacyl-CoA <=> Very-long-chain 3-oxoacyl-CoA. Very-long-chain (3R)-3-hydroxyacyl-CoA + NADP+ <=> Very-long-chain 3-oxoacyl-CoA + NADPH + H+ (R10826, EC 1.1.1.330). Catalysed by 17beta-estradiol 17-dehydrogenase / very-long-chain 3-oxoacyl-CoA reductase: hsd20b2, hsd17b12a, hsd17b12b.
Very-long-chain (3R)-3-hydroxyacyl-CoA <=> Very-long-chain trans-2,3-dehydroacyl-CoA. Very-long-chain (3R)-3-hydroxyacyl-CoA <=> Very-long-chain trans-2,3-dehydroacyl-CoA + H2O (R10827, EC 4.2.1.134). Catalysed by very-long-chain (3R)-3-hydroxyacyl-CoA dehydratase: hacd3 (118817779), 118819334, hacd2 (118823219), hacd4 (118825488), hacd1 (118825560).
1-Phosphatidyl-1D-myo-inositol 3,5-bisphosphate <=> 1-Phosphatidyl-1D-myo-inositol 5-phosphate. 1-Phosphatidyl-1D-myo-inositol 3,5-bisphosphate + H2O <=> 1-Phosphatidyl-1D-myo-inositol 5-phosphate + Orthophosphate (R10928, EC 3.1.3.95). Catalysed by myotubularin: mtm1; myotubularin-related protein 1/2: mtmr1a (118801224), mtmr2 (118814448), mtmr1b (118819688); myotubularin-related protein 3/4: mtmr3 (118813484), 118814679, mtmr4 (118814757); myotubularin-related protein 6/7/8: mtmr6 (118798845), mtmr7a (118806948), mtmr8 (118814627), mtmr7b (118816954); myotubularin-related protein 14: mtmr14 (118808398).
1-Phosphatidyl-1D-myo-inositol 5-phosphate <=> 1-Phosphatidyl-D-myo-inositol 4,5-bisphosphate. ATP + 1-Phosphatidyl-1D-myo-inositol 5-phosphate <=> ADP + 1-Phosphatidyl-D-myo-inositol 4,5-bisphosphate (R05803, EC 2.7.1.149). Catalysed by 1-phosphatidylinositol-5-phosphate 4-kinase: pip4k2ab (118797060), pip4k2aa (118798915), pip4k2cb (118799633), pip4k2ca (118822795).
(S)-2-Aminobutanoate <=> 2-Oxobutanoate. (S)-2-Aminobutanoate + 2-Oxoglutarate <=> 2-Oxobutanoate + L-Glutamate (R10991, EC 2.6.1.42). Catalysed by branched-chain amino acid aminotransferase: bcat1, bcat2.
(S)-2-Aminobutanoate <=> 2-Oxobutanoate. L-Alanine + 2-Oxobutanoate <=> Pyruvate + (S)-2-Aminobutanoate (R10992, EC 2.6.1.44). Catalysed by alanine-glyoxylate transaminase / (R)-3-amino-2-methylpropionate-pyruvate transaminase: agxt2.
(S)-2-Aminobutanoate <=> gamma-L-Glutamyl-L-2-aminobutyrate. ATP + L-Glutamate + (S)-2-Aminobutanoate <=> ADP + Orthophosphate + gamma-L-Glutamyl-L-2-aminobutyrate (R10993, EC 6.3.2.2). Catalysed by glutamate---cysteine ligase catalytic subunit: gclc; glutamate---cysteine ligase regulatory subunit: gclm.
gamma-L-Glutamyl-L-2-aminobutyrate <=> Ophthalmate. ATP + gamma-L-Glutamyl-L-2-aminobutyrate + Glycine <=> ADP + Orthophosphate + Ophthalmate (R10994, EC 6.3.2.3). Catalysed by glutathione synthase: gss.
1-Phosphatidyl-1D-myo-inositol 3,5-bisphosphate <=> 1-Phosphatidyl-1D-myo-inositol 3-phosphate. 1-Phosphatidyl-1D-myo-inositol 3,5-bisphosphate + H2O <=> 1-Phosphatidyl-1D-myo-inositol 3-phosphate + Orthophosphate (R12124, EC 3.1.3.-). Catalysed by phosphatidylinositol 3,5-bisphosphate 5-phosphatase: fig4a (118815883).
Polyprenol <=> Dolichol. Dolichol + NADP+ <=> Polyprenol + NADPH + H+ (R12299, EC 1.3.1.94). Catalysed by 3-oxo-5-alpha-steroid 4-dehydrogenase 3 / polyprenol reductase: srd5a3.
Dolichol <=> Dolichyl phosphate. CTP + Dolichol <=> CDP + Dolichyl phosphate (R01018, EC 2.7.1.108). Catalysed by dolichol kinase: dolk (118820080).
Dolichol <=> Dolichal. Dolichol + NADP+ <=> Dolichal + NADPH + H+ (R13403, EC 1.1.1.441). Catalysed by polyprenol dehydrogenase [NAD(P)H]: dhrsx (118803054), 118811546.
Dolichal <=> ditrans,polycis-Polyprenal. Dolichal + NADP+ <=> ditrans,polycis-Polyprenal + NADPH + H+ (R13444, EC 1.3.1.94). Catalysed by 3-oxo-5-alpha-steroid 4-dehydrogenase 3 / polyprenol reductase: srd5a3.
C22972 <=> C22966 + Hexadecanoic acid. C22972 + H2O <=> C22966 + Hexadecanoic acid (R12687, EC 3.-.-.-). Catalysed by GPI inositol-deacylase: pgap1.
C22966 <=> C22967. C22966 + H2O <=> C22967 + Unsaturated fatty acid (R13395, EC 3.1.1.-). Catalysed by post-GPI attachment to proteins factor 3: pgap3.
Daidzin <=> Daidzein. Daidzin + H2O <=> Daidzein + beta-D-Glucose (R13051, EC 3.2.1.21). Catalysed by beta-glucosidase: gba3.
(GlcN)1 (Man)3 (EtN)2 (P)2 (protein)1 (Ino-P)1 <=> (GalNAc)1 (GlcN)1 (Man)3 (EtN)2 (P)2 (protein)1 (Ino-P)1. UDP-N-acetyl-D-galactosamine + G13046 <=> UDP + G13350 (R13390). Catalysed by post-GPI attachment to proteins factor 4: pgap4 (118803823).
(GalNAc)1 (GlcN)1 (Man)3 (EtN)2 (P)2 (protein)1 (Ino-P)1 <=> (Gal)1 (GalNAc)1 (GlcN)1 (Man)3 (EtN)2 (P)2 (protein)1 (Ino-P)1. UDP-D-galactose + G13350 <=> UDP + G13351 (R13391, EC 2.4.1.62). Catalysed by ganglioside galactosyltransferase: b3galt4.
Polyprenol <=> ditrans,polycis-Polyprenal. Polyprenol + NAD+ <=> ditrans,polycis-Polyprenal + NADH + H+ (R13402, EC 1.1.1.441). Catalysed by polyprenol dehydrogenase [NAD(P)H]: dhrsx, 118811546.
Acyl-[acyl-carrier protein] + Malonyl-[acyl-carrier protein] <=> 3-Oxoacyl-[acyl-carrier protein] + CO2 + Acyl-carrier protein (R02768, EC 2.3.1.179). Catalysed by 3-oxoacyl-[acyl-carrier-protein] synthase II: oxsm.

Other genes on the map:
uqcrc1 (118808365): ubiquinol-cytochrome c reductase core subunit 1 [K00414]
118796908: cytochrome b-c1 complex subunit 6, mitochondrial-like [K00416]
uqcrb (118805643): ubiquinol-cytochrome c reductase subunit 7 [K00417]
uqcrq (118807090): ubiquinol-cytochrome c reductase subunit 8 [K00418]
uqcr10 (118819811): ubiquinol-cytochrome c reductase subunit 9 [K00419]
uqcr11 (118797557): ubiquinol-cytochrome c reductase subunit 10 [K00420]
scd (118809026): acyl-CoA desaturase [K00507; EC 1.14.19.1]
scdb (118810446): stearoyl-CoA desaturase b [K00507; EC 1.14.19.1]
118824614: stearoyl-CoA desaturase 5-like [K00507; EC 1.14.19.1]
b3gat1a (118818381): galactosylgalactosylxylosylprotein 3-beta-glucuronosyltransferase 1 [K00735; EC 2.4.1.135]
118825157: galactosylgalactosylxylosylprotein 3-beta-glucuronosyltransferase 1 [K00735; EC 2.4.1.135]
st6gal2b (118807743): beta-galactoside alpha-2,6-sialyltransferase 2b [K00779; EC 2.4.3.1]
st6gal2a (118825686): beta-galactoside alpha-2,6-sialyltransferase 2 [K00779; EC 2.4.3.1]
118798703: H+/K+-exchanging ATPase subunit alpha [K01542; EC 7.2.2.19]
118798088: H+/K+-exchanging ATPase subunit beta [K01543; EC 7.2.2.19]
glcea (118811890): heparosan-N-sulfate-glucuronate 5-epimerase [K01793; EC 5.1.3.17]
glceb (118817488): heparosan-N-sulfate-glucuronate 5-epimerase [K01793; EC 5.1.3.17]
atp5pb (118813773): F-type H+-transporting ATPase subunit b [K02127]
atp5mc3a (118805713): F-type H+-transporting ATPase subunit c [K02128]
atp5mc3b (118807817): F-type H+-transporting ATPase subunit c [K02128]
atp5mc1 (118821439): F-type H+-transporting ATPase subunit c [K02128]
atp5mf (118805708): F-type H+-transporting ATPase subunit f [K02130]
atp5pf (118797902): F-type H+-transporting ATPase subunit 6 [K02131]
atp5f1a (118819881): F-type H+-transporting ATPase subunit alpha [K02132]
atp5f1b (118818847): F-type H+-transporting ATPase subunit beta [K02133; EC 7.1.2.2]
atp5f1d (118819188): F-type H+-transporting ATPase subunit delta [K02134]
atp5f1e (118808728): F-type H+-transporting ATPase subunit epsilon [K02135]
atp5f1c (118812336): F-type H+-transporting ATPase subunit gamma [K02136]
atp5po (118809426): F-type H+-transporting ATPase subunit O [K02137]
118802979: F-type H+-transporting ATPase subunit d [K02138]
atp5pd (118821791): F-type H+-transporting ATPase subunit d [K02138]
atp5mg (118814719): F-type H+-transporting ATPase subunit g [K02140]
atp6v1h (118825603): V-type proton ATPase subunit H isoform X1 [K02144]
atp6v1ab (118798637): V-type proton ATPase catalytic subunit A [K02145; EC 7.1.2.2]
atp6v1aa (118814910): ATPase H+ transporting V1 subunit Aa [K02145; EC 7.1.2.2]
atp6v0d1 (118817454): V-type proton ATPase subunit d 1 [K02146]
atp6v1b2a (118823441): V-type proton ATPase subunit B, kidney isoform [K02147]
atp6v1b2b (118824832): V-type proton ATPase subunit B, brain isoform [K02147]
atp6v1c1a (118798973): V-type proton ATPase subunit C 1-A [K02148]
atp6v1c1b (118805475): V-type proton ATPase subunit C 1-B [K02148]
atp6v1c2 (118823751): V-type proton ATPase subunit C 1-A [K02148]
atp6v1d (118815822): V-type proton ATPase subunit D [K02149]
atp6v1e1a (118806641): V-type proton ATPase subunit E 1a [K02150]
atp6v1e1b (118812276): V-type proton ATPase subunit E 1 [K02150]
atp6v1f (118812076): V-type proton ATPase subunit F [K02151]
atp6v1g1 (118814600): V-type proton ATPase subunit G 1 [K02152]
atp6v0e2 (118797413): ATPase H+ transporting V0 subunit e2 [K02153]
atp6v0e1 (118811508): V-type proton ATPase subunit e 1 [K02153]
118820433: V-type proton ATPase subunit e 1-like [K02153]
si:ch73-173p19.2 (118798543): LOW QUALITY PROTEIN: V-type proton ATPase 116 kDa subunit a1 [K02154]
atp6v0a1b (118800432): V-type proton ATPase 116 kDa subunit a isoform X1 [K02154]
tcirg1b (118807316): T cell immune regulator 1, ATPase H+ transporting V0 subunit a3b isoform X1 [K02154]
tcirg1a (118810535): V-type proton ATPase 116 kDa subunit a3 isoform X1 [K02154]
atp6v0a1a (118821847): V-type proton ATPase 116 kDa subunit a isoform X1 [K02154]
atp6v0a2a (118824963): V-type proton ATPase 116 kDa subunit a2 isoform X1 [K02154]
atp6v0a2b (118827199): LOW QUALITY PROTEIN: V-type proton ATPase 116 kDa subunit a [K02154]
atp6v0cb (118814794): LOW QUALITY PROTEIN: ATPase H+ transporting V0 subunit cb [K02155]
atp6v0ca (118821197): ATPase H+ transporting V0 subunit ca [K02155]
cox11 (118809336): cytochrome c oxidase assembly protein COX11, mitochondrial [K02258]
118799882: cytochrome c oxidase copper chaperone [K02260]
118810740: cytochrome c oxidase subunit 5b [K02265]
118813140: cytochrome c oxidase subunit 5b [K02265]
zgc:86599 (118825164): cytochrome c oxidase subunit 5b [K02265]
118813090: cytochrome c oxidase subunit 6A, mitochondrial [K02266]
118808699: cytochrome c oxidase subunit 6c [K02268]
118810209: cytochrome c oxidase subunit 7A-related protein, mitochondrial-like [K02270]
118820145: cytochrome c oxidase subunit 7b [K02271]
118827725: cytochrome c oxidase subunit 7c [K02272]
118806572: cytochrome c oxidase subunit 8 [K02273]
si:dkey-85n7.8 (118816175): cytochrome c oxidase subunit 8 [K02273]
118820697: cytochrome c oxidase subunit 8 [K02273]
fuom (118810704): L-fucose mutarotase [K02431; EC 5.1.3.29]
gnpda2 (118806922): glucosamine-6-phosphate isomerase 2 [K02564; EC 3.5.99.6]
gnpda1 (118811277): glucosamine-6-phosphate isomerase 1 [K02564; EC 3.5.99.6]
ndst1a (118811447): heparan sulfate N-deacetylase/N-sulfotransferase NDST1 [K02576; EC 3.5.1.-, 2.8.2.8]
ndst1b (118820311): heparan sulfate N-deacetylase/N-sulfotransferase NDST1 [K02576; EC 3.5.1.-, 2.8.2.8]
ndst2b (118809349): heparan sulfate N-deacetylase/N-sulfotransferase NDST2 [K02577; EC 3.5.1.-, 2.8.2.8]
ndst2a (118810604): heparan sulfate N-deacetylase/N-sulfotransferase NDST2 [K02577; EC 3.5.1.-, 2.8.2.8]
ndst3 (118816513): heparan sulfate N-deacetylase/N-sulfotransferase NDST4 [K02579; EC 3.5.1.-, 2.8.2.8]
slc33a1 (118818305): MFS transporter, PAT family, solute carrier family 33 (acetyl-CoA transportor), member 1 [K03372; EC 2.3.1.-]
atp6v0b (118825743): V-type proton ATPase 21 kDa proteolipid subunit [K03661]
atp6ap1b (118822343): V-type proton ATPase subunit S1b [K03662]
atp6ap1a (118822770): ATPase H+ transporting accessory protein 1a [K03662]
ndufs4 (118827345): NADH dehydrogenase (ubiquinone) Fe-S protein 4 [K03937]
ndufs5 (118805537): NADH dehydrogenase (ubiquinone) Fe-S protein 5 [K03938]
ndufs6 (118805040): NADH dehydrogenase (ubiquinone) Fe-S protein 6 [K03939]
ndufa1 (118807162): NADH dehydrogenase (ubiquinone) 1 alpha subcomplex subunit 1 [K03945]
ndufa2 (118820114): NADH dehydrogenase (ubiquinone) 1 alpha subcomplex subunit 2 [K03946]
ndufa3 (118820296): NADH dehydrogenase (ubiquinone) 1 alpha subcomplex subunit 3 [K03947]
118807567: NADH dehydrogenase (ubiquinone) 1 alpha subcomplex subunit 4 [K03948]
coxfa4b (118809696): NADH dehydrogenase (ubiquinone) 1 alpha subcomplex subunit 4 [K03948]
ndufa4l2a (118813358): NADH dehydrogenase (ubiquinone) 1 alpha subcomplex subunit 4 [K03948]
coxfa4a (118821240): NADH dehydrogenase (ubiquinone) 1 alpha subcomplex subunit 4 [K03948]
ndufa5 (118812657): NADH dehydrogenase (ubiquinone) 1 alpha subcomplex subunit 5 [K03949]
ndufa6 (118805879): NADH dehydrogenase (ubiquinone) 1 alpha subcomplex subunit 6 [K03950]
ndufa7 (118813587): NADH dehydrogenase (ubiquinone) 1 alpha subcomplex subunit 7 [K03951]
ndufa8 (118824899): NADH dehydrogenase (ubiquinone) 1 alpha subcomplex subunit 8 [K03952]
ndufa9a (118806646): NADH dehydrogenase (ubiquinone) 1 alpha subcomplex subunit 9 [K03953]
ndufa10 (118801557): NADH dehydrogenase (ubiquinone) 1 alpha subcomplex subunit 10 [K03954]
ndufab1a (118802161): NADH dehydrogenase (ubiquinone) 1 alpha/beta subcomplex 1, acyl-carrier protein [K03955]
ndufa11 (118819504): NADH dehydrogenase (ubiquinone) 1 alpha subcomplex subunit 11 [K03956]
ndufb2 (118812320): NADH dehydrogenase (ubiquinone) 1 beta subcomplex subunit 2 [K03958]
ndufb3 (118812219): NADH dehydrogenase (ubiquinone) 1 beta subcomplex subunit 3 [K03959]
ndufb4 (118798567): NADH dehydrogenase (ubiquinone) 1 beta subcomplex subunit 4 [K03960]
ndufb5 (118808003): NADH dehydrogenase (ubiquinone) 1 beta subcomplex subunit 5 [K03961]
ndufb6 (118810751): NADH dehydrogenase (ubiquinone) 1 beta subcomplex subunit 6 [K03962]
ndufb7 (118797837): NADH dehydrogenase (ubiquinone) 1 beta subcomplex subunit 7 [K03963]
ndufb8 (118809030): NADH dehydrogenase (ubiquinone) 1 beta subcomplex subunit 8 [K03964]
ndufb9 (118812137): NADH dehydrogenase (ubiquinone) 1 beta subcomplex subunit 9 [K03965]
ndufb10 (118821142): NADH dehydrogenase (ubiquinone) 1 beta subcomplex subunit 10 [K03966]
ndufc1 (118806434): NADH dehydrogenase (ubiquinone) 1 subunit C1 [K03967]
ndufc2 (118802821): NADH dehydrogenase (ubiquinone) 1 subunit C2 [K03968]
gpaa1 (118826473): GPI-anchor transamidase subunit GAA1 [K05289]
pigk (118826423): GPI-anchor transamidase subunit K [K05290]
pigs (118820395): GPI-anchor transamidase subunit S [K05291]
pigt (118822693): GPI-anchor transamidase subunit T [K05292]
pigu (118808713): GPI-anchor transamidase subunit U [K05293]
118807813: cytochrome c [K08738]
b4galnt4a (118811531): beta-1,4-N-acetylgalactosaminyltransferase 4 [K09657; EC 2.4.1.244]
b4galnt4b (118817537): beta-1,4-N-acetylgalactosaminyltransferase 4 [K09657; EC 2.4.1.244]
si:ch211-269c21.2 (118806766): carbohydrate 4-sulfotransferase 8 [K09672; EC 2.8.2.-]
118818131: carbohydrate 4-sulfotransferase 8 [K09672; EC 2.8.2.-]
chst10 (118798306): carbohydrate sulfotransferase 10 [K09674; EC 2.8.2.-]
b3gat2 (118810481): galactosylgalactosylxylosylprotein 3-beta-glucuronosyltransferase 2 [K10157; EC 2.4.1.135]
ndufb11 (118813975): NADH dehydrogenase (ubiquinone) 1 beta subcomplex subunit 11 [K11351]
ndufa12 (118812350): NADH dehydrogenase (ubiquinone) 1 alpha subcomplex subunit 12 [K11352]
ndufa13 (118797291): NADH dehydrogenase (ubiquinone) 1 alpha subcomplex subunit 13 [K11353]
pdhx (118811593): dihydrolipoamide dehydrogenase-binding protein of pyruvate dehydrogenase complex [K13997]
pfkfb1 (118822062): 6-phosphofructo-2-kinase/fructose-2, 6-bisphosphatase 1 isoform X1 [K19028; EC 2.7.1.105, 3.1.3.46]
118823120: 6-phosphofructo-2-kinase/fructose-2, 6-bisphosphatase-like isoform X1 [K19028; EC 2.7.1.105, 3.1.3.46]
pfkfb2b (118799354): LOW QUALITY PROTEIN: 6-phosphofructo-2-kinase/fructose-2,6-bisphosphatase 2 [K19029; EC 2.7.1.105, 3.1.3.46]
pfkfb2a (118822690): 6-phosphofructo-2-kinase/fructose-2, 6-bisphosphatase 2a [K19029; EC 2.7.1.105, 3.1.3.46]
pfkfb4a (118799367): 6-phosphofructo-2-kinase/fructose-2, 6-bisphosphatase 4a isoform X1 [K19030; EC 2.7.1.105, 3.1.3.46]
pfkfb4b (118808279): 6-phosphofructo-2-kinase/fructose-2, 6-bisphosphatase 4b isoform X1 [K19030; EC 2.7.1.105, 3.1.3.46]

Name of this pathway: Metabolic pathways - Colossoma macropomum (tambaqui)
KEGG pathway cmao01100

Modules complete in this genome:
Steroid hormone biosynthesis, cholesterol => pregnenolone => progesterone (M00107)
C21-Steroid hormone biosynthesis, progesterone => cortisol/cortisone (M00109)
Serine biosynthesis, glycerate-3P => serine (M00020)
GABA (gamma-Aminobutyrate) shunt (M00027)
Thyroid hormone biosynthesis, tyrosine => triiodothyronine/thyroxine (M00043)
C10-C20 isoprenoid biosynthesis, non-plant eukaryotes (M00367)
Urea cycle (M00029)
Methionine degradation (M00035)
Ubiquinone biosynthesis, eukaryotes, 4-hydroxybenzoate + polyprenyl-PP => ubiquinone (M00128)
Pyrimidine degradation, uracil => beta-alanine, thymine => 3-aminoisobutanoate (M00046)
De novo purine biosynthesis, PRPP + glutamine => IMP (M00048)
Adenine ribonucleotide biosynthesis, IMP => ADP,ATP (M00049)
Guanine ribonucleotide biosynthesis, IMP => GDP,GTP (M00050)
Pyrimidine ribonucleotide biosynthesis, UMP => UDP/UTP,CDP/CTP (M00052)
Inositol phosphate metabolism, PI=> PIP2 => Ins(1,4,5)P3 => Ins(1,3,4,5)P4 (M00130)
Inositol phosphate metabolism, Ins(1,3,4,5)P4 => Ins(1,3,4)P3 => myo-inositol (M00131)
Inositol phosphate metabolism, Ins(1,3,4)P3 => phytate (M00132)
Polyamine biosynthesis, arginine => ornithine => putrescine (M00134)
Lysine degradation, lysine => saccharopine => acetoacetyl-CoA (M00032)
Deoxyribonucleotide biosynthesis, ADP/GDP/CDP/UDP => dATP/dGTP/dCTP/dUTP (M00053)
Methionine salvage pathway (M00034)
Leucine degradation, leucine => acetoacetate + acetyl-CoA (M00036)
beta-Oxidation, acyl-CoA synthesis (M00086)
GABA biosynthesis, eukaryotes, putrescine => GABA (M00135)
Lactosylceramide biosynthesis (M00066)
C1-unit interconversion, eukaryotes (M00141)
N-glycan precursor biosynthesis (M00055)
Glycosaminoglycan biosynthesis, linkage tetrasaccharide (M00057)
Glycosaminoglycan biosynthesis, chondroitin sulfate backbone (M00058)
Glycosaminoglycan biosynthesis, heparan sulfate backbone (M00059)
Cysteine biosynthesis, homocysteine + serine => cysteine (M00338)
Melatonin biosynthesis, animals, tryptophan => serotonin => melatonin (M00037)
Tryptophan metabolism, tryptophan => kynurenine => 2-aminomuconate (M00038)
Catecholamine biosynthesis, tyrosine => dopamine => noradrenaline => adrenaline (M00042)
Tyrosine degradation, tyrosine => homogentisate (M00044)
Histidine degradation, histidine => N-formiminoglutamate => glutamate (M00045)
Creatine pathway (M00047)
NADH dehydrogenase (ubiquinone) Fe-S protein/flavoprotein complex, mitochondria (M00143)
NADH dehydrogenase (ubiquinone) 1 alpha subcomplex (M00146)
Succinate dehydrogenase (ubiquinone) (M00148)
Citrate cycle, first carbon oxidation, oxaloacetate => 2-oxoglutarate (M00010)
Citrate cycle, second carbon oxidation, 2-oxoglutarate => oxaloacetate (M00011)
Glycolysis, core module involving three-carbon compounds (M00002)
Gluconeogenesis, oxaloacetate => fructose-6P (M00003)
Pentose phosphate pathway (Pentose phosphate cycle) (M00004)
PRPP biosynthesis, ribose-5P => PRPP (M00005)
Pentose phosphate pathway, oxidative phase, glucose-6P => ribulose-5P (M00006)
Glycolysis (Embden-Meyerhof pathway), glucose => pyruvate (M00001)
Glutathione biosynthesis, glutamate => glutathione (M00118)
Fatty acid elongation in endoplasmic reticulum (M00415)
Pentose phosphate pathway, non-oxidative phase, fructose-6P => ribose-5P (M00007)
Citrate cycle (TCA cycle, Krebs cycle) (M00009)
Cholecalciferol biosynthesis (M00103)
Glucuronate pathway (uronate pathway) (M00014)
Proline biosynthesis, glutamate => proline (M00015)
Coenzyme A biosynthesis, pantothenate => CoA (M00120)
C5 isoprenoid biosynthesis, mevalonate pathway (M00095)
Acylglycerol degradation (M00098)
Sphingosine biosynthesis (M00099)
Sphingosine degradation (M00100)
Cholesterol biosynthesis, FPP => cholesterol (M00101)
Propanoyl-CoA metabolism, propanoyl-CoA => succinyl-CoA (M00741)
Purine degradation, xanthine => urea (M00546)
UDP-Glc biosynthesis, Glc => UDP-Glc (M00549)
Betaine biosynthesis, choline => betaine (M00555)
Glycine cleavage system (M00621)
Galactose degradation, Leloir pathway, galactose => alpha-D-glucose-1P (M00632)
UDP-Gal biosynthesis, Gal => UDP-Gal (M00554)
Sulfoglycolipids biosynthesis, ceramide/1-alkyl-2-acylglycerol => sulfatide/seminolipid (M00067)
Glycosphingolipid biosynthesis, ganglio series, LacCer => GT3 (M00069)
Glycosphingolipid biosynthesis, lacto-series, LacCer => Lc4Cer (M00070)
Glycosphingolipid biosynthesis, neolacto-series, LacCer => nLc4Cer (M00071)
N-glycosylation by oligosaccharyltransferase (M00072)
N-glycan precursor trimming (M00073)
N-glycan biosynthesis, complex type (M00075)
Dermatan sulfate degradation (M00076)
Chondroitin sulfate degradation (M00077)
V-type ATPase, eukaryotes (M00160)
Heparan sulfate degradation (M00078)
Keratan sulfate degradation (M00079)
Fatty acid biosynthesis, initiation (M00082)
Fatty acid biosynthesis, elongation (M00083)
Pyruvate oxidation, pyruvate => acetyl-CoA (M00307)
Fatty acid elongation in mitochondria (M00085)
beta-Oxidation (M00087)
Triacylglycerol biosynthesis (M00089)
Phosphatidylcholine (PC) biosynthesis, choline => PC (M00090)
Phosphatidylcholine (PC) biosynthesis, PE => PC (M00091)
Phosphatidylethanolamine (PE) biosynthesis, ethanolamine => PE (M00092)
Ceramide biosynthesis (M00094)
beta-Oxidation, peroxisome, VLCFA (M00861)
Fatty acid biosynthesis in mitochondria, animals (M00873)
Heme biosynthesis, animals and fungi, glycine => heme (M00868)
Tetrahydrobiopterin biosynthesis, GTP => BH4 (M00842)
Arginine biosynthesis, ornithine => arginine (M00844)
Glycogen degradation, glycogen => glucose-6P (M00855)
Glycogen biosynthesis, glucose-1P => glycogen/starch (M00854)
Lipoic acid biosynthesis, eukaryotes, octanoyl-ACP => dihydrolipoyl-H (M00882)
Lipoic acid biosynthesis, animals and bacteria, octanoyl-ACP => dihydrolipoyl-H => dihydrolipoyl-E2 (M00883)
Molybdenum cofactor biosynthesis, GTP => molybdenum cofactor (M00880)
UDP-GlcNAc biosynthesis, eukaryotes, Fru-6P => UDP-GlcNAc (M00892)
O-glycan biosynthesis, mannose type (core M3) (M00872)
Pyrimidine deoxyribonucleotide biosynthesis, UDP => dTTP (M00938)
Proline degradation, proline => glutamate (M00970)
Proline metabolism (M00972)
Guanine ribonucleotide degradation, GMP => Urate (M00959)
CMP-Neu5Ac/Neu5Gc biosynthesis, animals, UDP-GlcNAc => CMP-Neu5Ac => CMP-Neu5Gc (M00955)
Betaine metabolism, animals, betaine => glycine (M00974)
Adenine ribonucleotide degradation, AMP => Urate (M00958)
GDP-L-Fuc biosynthesis, GDP-Man => GDP-L-Fuc (M01016)
GPI-anchor remodeling (M00983)
UDP-GlcNAc biosynthesis, GlcNAc => UDP-GlcNAc (M01003)
GDP-Man biosynthesis, Man => GDP-Man (M01015)
GDP-L-Fuc biosynthesis, L-Fuc => GDP-L-Fuc (M01001)
GDP-Man biosynthesis, Fru-6P => GDP-Man (M01000)
C19-Steroid hormone biosynthesis, pregnenolone => testosterone => dihydrotestosterone (M00976)

Related pathways:
Glycolysis / Gluconeogenesis; Citrate cycle (TCA cycle); Pentose phosphate pathway; Pentose and glucuronate interconversions; Fructose and mannose metabolism; Galactose metabolism; Ascorbate and aldarate metabolism; Fatty acid biosynthesis; Fatty acid elongation; Fatty acid degradation; Steroid biosynthesis; Primary bile acid biosynthesis; Ubiquinone and other terpenoid-quinone biosynthesis; Steroid hormone biosynthesis; Oxidative phosphorylation; Arginine biosynthesis; Purine metabolism; Caffeine metabolism; Pyrimidine metabolism; Alanine, aspartate and glutamate metabolism; Glycine, serine and threonine metabolism; Cysteine and methionine metabolism; Valine, leucine and isoleucine degradation; Valine, leucine and isoleucine biosynthesis; Lysine degradation; Arginine and proline metabolism; Histidine metabolism; Tyrosine metabolism; Phenylalanine metabolism; Tryptophan metabolism; Phenylalanine, tyrosine and tryptophan biosynthesis; beta-Alanine metabolism; Taurine and hypotaurine metabolism; Phosphonate and phosphinate metabolism; Selenocompound metabolism; D-Amino acid metabolism; Glutathione metabolism; Starch and sucrose metabolism; N-Glycan biosynthesis; Other glycan degradation; Mucin type O-glycan biosynthesis; Various types of N-glycan biosynthesis; Other types of O-glycan biosynthesis; Mannose type O-glycan biosynthesis; Amino sugar and nucleotide sugar metabolism; Neomycin, kanamycin and gentamicin biosynthesis; Glycosaminoglycan degradation; Glycosaminoglycan biosynthesis - chondroitin sulfate / dermatan sulfate; Glycosaminoglycan biosynthesis - keratan sulfate; Glycosaminoglycan biosynthesis - heparan sulfate / heparin; Glycerolipid metabolism; Inositol phosphate metabolism; Glycosylphosphatidylinositol (GPI)-anchor biosynthesis; Glycerophospholipid metabolism; Ether lipid metabolism; Arachidonic acid metabolism; Linoleic acid metabolism; alpha-Linolenic acid metabolism; Sphingolipid metabolism; Glycosphingolipid biosynthesis - lacto and neolacto series; Glycosphingolipid biosynthesis - globo and isoglobo series; Glycosphingolipid biosynthesis - ganglio series; Pyruvate metabolism; Glyoxylate and dicarboxylate metabolism; Propanoate metabolism; Butanoate metabolism; One carbon pool by folate; Thiamine metabolism; Riboflavin metabolism; Vitamin B6 metabolism; Nicotinate and nicotinamide metabolism; Pantothenate and CoA biosynthesis; Biotin metabolism; Lipoic acid metabolism; Folate biosynthesis; Retinol metabolism; Porphyrin metabolism; Terpenoid backbone biosynthesis; Nitrogen metabolism; Sulfur metabolism; Metabolism of xenobiotics by cytochrome P450; Drug metabolism - cytochrome P450; Drug metabolism - other enzymes; Biosynthesis of unsaturated fatty acids
